Folate biosynthesis in Treponema denticola ATCC 35405
Subsystem of KBase model GCF_000008185.1, a genome-scale metabolic model of Treponema denticola ATCC 35405. It holds 5 reactions and 1 gene.
The model file names no subsystems; reactions are grouped by the subsystem or pathway that their identifiers have in BiGG, VMH, KEGG or MetaCyc, so a group may be only a fragment of its pathway.

- ATP + L-Glutamate + Tetrahydrofolate → ADP + Phosphate + H+ + THF-L-glutamate in the cytosol. Tetrahydrofolate:L-glutamate gamma-ligase (ADP-forming) (EC 6.3.2.17), encoded by TDE_RS05180 [TDE1084].
- 3 H2O + 7,8-Dihydroneopterin 3'-triphosphate → 3 Phosphate + 3 H+ + Dihydroneopterin in the cytosol. 2-Amino-4-hydroxy-6-(erythro-1,2,3-trihydroxypropyl) dihydropteridine triphosphate phosphohydrolase (alkaline optimum) (EC 3.1.3.1), no gene assigned.
- Dihydroneopterin → Glycolaldehyde + 6-hydroxymethyl dihydropterin in the cytosol. 2-amino-4-hydroxy-6-(D-erythro-1,2,3-trihydroxypropyl)-7,8-dihydropteridine glycolaldehyde-lyase (EC 4.1.2.25), no gene assigned.
- ABEE + 6-hydroxymethyl dihydropterin → H2O + Dihydropteroate in the cytosol. 2-amino-4-hydroxy-6-hydroxymethyl-7,8-dihydropteridine:4-aminobenzoate 2-amino-4-hydroxydihydropteridine-6-methenyltransferase (EC 2.5.1.15), no gene assigned.
- ATP + L-Glutamate + Dihydropteroate → ADP + Phosphate + H+ + Dihydrofolate in the cytosol. 7,8-dihydropteroate:L-glutamate ligase (ADP-forming) (EC 6.3.2.12, 6.3.2.17), encoded by TDE_RS05180 [TDE1084].